One subsystem of Path2Models BMID000000141601, a genome-scale metabolic model of Fluviicola taffensis (strain DSM 16823 / RW262 / RW262): 27 reactions and 32 genes.
The model assigns no subsystems; reactions are grouped by the KEGG pathway of their KEGG reaction, so a group may be only a fragment of its pathway. Arrows are two-way because the pipeline did not curate directions.

1. protoheme IX farnesyltransferase, EC 2.5.1.-
   H2O + heme b + Farnesyl diphosphate <-> diphosphate(3-) + ferroheme o  (intracellular)
   Genes: Fluta_1921 or MetaCyc_GHMH_1948_MONOMER
   KEGG R07411

2. R07412
   ferroheme o <-> heme a  (intracellular)
   Genes: Fluta_0066
   KEGG R07412

3. L-glutamate:tRNA(Glu) ligase (AMP-forming), EC 6.1.1.17, 6.1.1.24
   ATP + L-glutamate + tRNA(Glu) <-> diphosphate(3-) + AMP + L-glutamyl-tRNA(Glu)  (intracellular)
   Genes: Fluta_1539 or MetaCyc_GHMH_1563_MONOMER
   KEGG R05578

4. L-glutamate-semialdehyde: NADP+ oxidoreductase(L-glutamyl-tRNA(Glu)-forming), EC 1.2.1.70
   H(+) + NADPH + L-glutamyl-tRNA(Glu) <-> (S)-4-amino-5-oxopentanoic acid zwitterion + NADP(+) + tRNA(Glu)  (intracellular)
   Genes: Fluta_1458 or MetaCyc_GHMH_1482_MONOMER
   KEGG R04109

5. (S)-4-Amino-5-oxopentanoate 4,5-aminomutase, EC 5.4.3.8
   5-aminolevulinate <-> (S)-4-amino-5-oxopentanoic acid zwitterion  (intracellular)
   Genes: Fluta_1604 or MetaCyc_GHMH_1629_MONOMER
   KEGG R02272

6. magnesium-protoporphyrin-IX 13-monomethyl ester,NADPH:oxygen oxidoreductase (hydroxylating), EC 1.14.13.81
   H2O + NADP(+) + 131-hydroxy-magnesium-protoporphyrin IX 13-monomethyl ester <-> H(+) + dioxygen + NADPH + magnesium-protoporphyrin IX 13-monomethyl ester  (intracellular)
   KEGG R06265

7. S-adenosyl-L-methionine:magnesium-protoporphyrin-IX O-methyltransferase, EC 2.1.1.11
   S-adenosyl-L-homocysteine + magnesium-protoporphyrin IX 13-monomethyl ester <-> S-adenosyl-L-methionine + Mg-protoporphyrin  (intracellular)
   KEGG R04237

8. coproporphyrinogen-III:S-adenosyl-L-methionine oxidoreductase(decarboxylating), EC 1.3.99.22
   2 CO(2) + 2 5'-deoxyadenosine + protoporphyrinogen(2-) + 2 L-methionine zwitterion <-> 2 S-adenosyl-L-methionine + coproporphyrinogen III(4-)  (intracellular)
   Genes: Fluta_1348 or Fluta_3132 or Fluta_2926 or MetaCyc_GHMH_1370_MONOMER or MetaCyc_GHMH_3176_MONOMER
   KEGG R06895

9. S-adenosyl-L-methionine:uroporphyrin-III C-methyltransferase, EC 2.1.1.107
   H(+) + 2 S-adenosyl-L-homocysteine + dihydrosirohydrochlorin <-> 2 S-adenosyl-L-methionine + uroporphyrinogen III(8-)  (intracellular)
   Genes: Fluta_3925
   KEGG R03194

10. Uroporphyrinogen-III carboxy-lyase, EC 4.1.1.37
   4 H(+) + uroporphyrinogen III(8-) <-> 4 CO(2) + coproporphyrinogen III(4-)  (intracellular)
   Genes: Fluta_0529 or MetaCyc_GHMH_537_MONOMER
   KEGG R03197

11. Coproporphyrinogen:oxygen oxidoreductase(decarboxylating), EC 1.3.3.3
   2 H(+) + dioxygen + coproporphyrinogen III(4-) <-> 2 CO(2) + 2 H2O + protoporphyrinogen(2-)  (intracellular)
   Genes: Fluta_2926 or Fluta_1348 or Fluta_3132 or MetaCyc_GHMH_2969_MONOMER
   KEGG R03220

12. Uroporphyrinogen I carboxy-lyase, EC 4.1.1.37
   4 H(+) + uroporphyrinogen I <-> 4 CO(2) + coproporphyrinogen I  (intracellular)
   Genes: Fluta_0529 or MetaCyc_GHMH_537_MONOMER
   KEGG R04972

13. protoporphyrinogen-IX:oxygen oxidoreductase, EC 1.3.3.4
   3 hydrogen peroxide + Protoporphyrin <-> protoporphyrinogen(2-) + 3 dioxygen  (intracellular)
   Genes: MetaCyc_GHMH_1601_MONOMER
   KEGG R03222

14. Fe(II):oxygen oxidoreductase, EC 1.16.3.1
   4 H(+) + 4 Fe(2+) + dioxygen <-> 4 Fe(3+) + 2 H2O  (intracellular)
   Genes: Fluta_1554 or MetaCyc_GHMH_1579_MONOMER
   KEGG R00078

15. magnesium-protoporphyrin-IX 13-monomethyl ester,NADPH:oxygen oxidoreductase (hydroxylating), EC 1.14.13.81
   2 H2O + NADP(+) + 131-oxo-magnesium-protoporphyrin IX 13-monomethyl ester <-> H(+) + dioxygen + NADPH + 131-hydroxy-magnesium-protoporphyrin IX 13-monomethyl ester  (intracellular)
   KEGG R06266

16. magnesium-protoporphyrin-IX 13-monomethyl ester,NADPH:oxygen oxidoreductase (hydroxylating), EC 1.14.13.81
   2 H2O + NADP(+) + divinyl protochlorophyllide a <-> H(+) + dioxygen + NADPH + 131-oxo-magnesium-protoporphyrin IX 13-monomethyl ester  (intracellular)
   KEGG R06267

17. Hydroxymethylbilane hydro-lyase(cyclizing), EC 4.2.1.75
   H2O + uroporphyrinogen III(8-) <-> preuroporphyrinogen(8-)  (intracellular)
   Genes: Fluta_1344 or Fluta_1456
   KEGG R03165

18. porphobilinogen:(4-[2-carboxyethyl]-3-[carboxymethyl]pyrrol-2-yl)methyltransferase (hydrolysing), EC 2.5.1.61, 4.2.1.24, 4.3.1.8
   H2O + 4 porphobilinogen(1-) <-> 4 NH4(+) + preuroporphyrinogen(8-)  (intracellular)
   Genes: Fluta_1457
   KEGG R00084

19. Magnesium-protoporphyrin IX chelatase, EC 6.6.1.1
   H2O + ATP + Mg(2+) + Protoporphyrin <-> 3 H(+) + ADP + phosphate + Mg-protoporphyrin  (intracellular)
   Genes: Fluta_2618 or MetaCyc_GHMH_2561_MONOMER
   KEGG R03877

20. Chlorophyllide-a:NADP+ 7,8-oxidoreductase, EC 1.3.1.33
   H(+) + NADPH + monovinyl protochlorophyllide a <-> NADP(+) + chlorophyllide a  (intracellular)
   KEGG R03845

21. ATP-dependent ferredoxin:protochlorophyllide-a 7,8-oxidoreductase, EC 1.3.7.7
   reduced ferredoxin + 2 ATP + chlorophyllide a <-> oxidized ferredoxin + 2 ADP + 2 phosphate + monovinyl protochlorophyllide a  (intracellular)
   KEGG R06282

22. chlorophyllide-a:NADP+ oxidoreductase, EC 1.3.1.33, 1.3.1.75
   H(+) + NADPH + divinyl protochlorophyllide a <-> NADP(+) + monovinyl protochlorophyllide a  (intracellular)
   KEGG R06896

23. protoheme ferro-lyase (protoporphyrin-forming), EC 4.99.1.1
   2 H(+) + heme b <-> Fe(2+) + Protoporphyrin  (intracellular)
   Genes: Fluta_2256 or MetaCyc_GHMH_2288_MONOMER
   KEGG R00310

24. S-Adenosyl-L-methionine:uroporphyrin-III C-methyltransferase, EC 4.99.1.4
   H(+) + 2 H(+) + siroheme <-> Fe(2+) + sirohydrochlorin  (intracellular)
   Genes: MetaCyc_GHMH_3974_MONOMER
   KEGG R02864

25. 5-aminolevulinate hydro-lyase (adding 5-aminolevulinate and cyclizing; porphobilinogen-forming), EC 4.2.1.24
   H(+) + 2 H2O + porphobilinogen(1-) <-> 2 5-aminolevulinate  (intracellular)
   Genes: Fluta_3555 or MetaCyc_GHMH_3602_MONOMER
   KEGG R00036

26. ATP:cob(I)alamin Co-beta-adenosyltransferase, EC 2.5.1.17
   H(+) + ATP + cob(I)alamin <-> triphosphate(4-) + adenosylcobalamin  (intracellular)
   Genes: MetaCyc_GHMH_133_MONOMER
   KEGG R01492

27. ATP:cobinamide Cobeta-adenosyltransferase, EC 2.5.1.17
   H(+) + cob(I)inamide + ATP <-> triphosphate(4-) + adenosylcobinamide  (intracellular)
   Genes: MetaCyc_GHMH_133_MONOMER
   KEGG R07268

Subsystem: Porphyrin and chlorophyll metabolism